A KEGG organism pathway
Organism: Stenotrophomonas maltophilia D457 (Prokaryotes > Bacteria > other Gammaproteobacteria > Stenotrophomonas)
Derived from the reference map by orthology, which does not show that the pathway is active here.

Reaction sequence 1 (genes listed for only part of it):
(1) D-Galactose <=> alpha-D-Galactose (R10619, EC 5.1.3.3). Catalysed by aldose 1-epimerase: SMD_2229.
(2) alpha-D-Galactose => alpha-D-Galactose 1-phosphate. Reaction R01092. No gene is listed for this step.
(3) alpha-D-Galactose 1-phosphate + UDP-glucose <=> UDP-alpha-D-galactose + D-Glucose 1-phosphate. Reaction R00955. No gene is listed for this step.
(4) UDP-alpha-D-galactose <=> UDP-glucose. UDP-glucose <=> UDP-alpha-D-galactose (R00291, EC 5.1.3.2). Catalysed by UDP-glucose 4-epimerase: SMD_0533, SMD_3726.

Further reactions:
* D-Tagatose 6-phosphate <=> D-Tagatose 1,6-bisphosphate. D-Tagatose 6-phosphate + ATP <=> D-Tagatose 1,6-bisphosphate + ADP (R03236, EC 2.7.1.11). Catalysed by ATP-dependent phosphofructokinase / diphosphate-dependent phosphofructokinase: pfk (SMD_3490).
* D-Tagatose 1,6-bisphosphate <=> Glycerone phosphate + D-Glyceraldehyde 3-phosphate (R01069, EC 4.1.2.40). Catalysed by D-tagatose-1,6-bisphosphate aldolase subunit GatZ/KbaZ: agaZ (SMD_4003).
* alpha-D-Glucose <=> alpha-D-Glucose 6-phosphate. ATP + alpha-D-Glucose <=> ADP + alpha-D-Glucose 6-phosphate (R01786, EC 2.7.1.2). Catalysed by glucokinase: SMD_1956, glk (SMD_1728), SMD_3616.
* Sucrose => D-Glucose + D-Fructose. Sucrose + H2O <=> D-Fructose + D-Glucose (R00801, EC 3.2.1.20). Catalysed by alpha-glucosidase: aglA (SMD_1097), SMD_1099, SMD_4000.
* D-Glucose 1-phosphate <=> UDP-glucose. UTP + D-Glucose 1-phosphate <=> Diphosphate + UDP-glucose (R00289, EC 2.7.7.9). Catalysed by UTP--glucose-1-phosphate uridylyltransferase: galU (SMD_1845).
* D-Glucose 1-phosphate <=> alpha-D-Glucose 6-phosphate (R00959, EC 5.4.2.2). Catalysed by phosphomannomutase / phosphoglucomutase: algC (SMD_0323), spgM (SMD_0549).
* D-Galactosamine 6-phosphate => D-Tagatose 6-phosphate. D-Galactosamine 6-phosphate + H2O <=> D-Tagatose 6-phosphate + Ammonia (R08365, EC 3.5.99.-). Catalysed by D-galactosamine 6-phosphate deaminase/isomerase: agaS (SMD_4001).

Name of this pathway: Galactose metabolism - Stenotrophomonas maltophilia D457
KEGG pathway smz00052
Class: Metabolism > Carbohydrate metabolism
